Alanine, aspartate and glutamate metabolism in Homo sapiens
Subsystem of blankName (saracardoso/Metabolic_Models), a genome-scale metabolic model of Homo sapiens. It holds 37 reactions and 37 genes.

1. MAR03822, EC 1.5.1.12
   1-pyrroline-5-carboxylate + 2 H2O + NAD+ → glutamate + H+ + NADH  (mitochondria)
   Genes: ALDH4A1
   KEGG R00707; MetaNetX MNXR102301

2. MAR03804, EC 1.4.1.3
   AKG + 2 H+ + NADPH + NH3 ⇌ glutamate + H2O + NADP+  (mitochondria)
   Genes: GLUD1 or GLUD2
   Evidence: PMID 11254391, 3377777
   KEGG R00248; MetaNetX MNXR100086

3. MAR03827, EC 2.6.1.1
   AKG + aspartate ⇌ glutamate + OAA  (mitochondria)
   Genes: GOT2
   Evidence: PMID 3207426, 7499788, 7719646
   KEGG R00355; MetaNetX MNXR96079

4. MAR04693, EC 2.6.1.19
   4-aminobutyrate + AKG ⇌ glutamate + succinate semialdehyde  (mitochondria)
   Genes: ABAT
   KEGG R01648; MetaNetX MNXR95186

5. MAR04287, EC 1.2.1.16
   H2O + NADP+ + succinate semialdehyde → 2 H+ + NADPH + succinate  (mitochondria)
   Genes: LDHA
   Evidence: PMID 4066712, 7814412
   Rhea 13214, 13213; KEGG R00714; MetaNetX MNXR104541

6. MAR04285, EC 1.2.1.24, 1.2.1.16
   H2O + NAD+ + succinate semialdehyde → 2 H+ + NADH + succinate  (mitochondria)
   Genes: ALDH5A1 or KIAA0319
   Evidence: PMID 3190233, 656447, 7616245, 7814412
   Rhea 13218, 13217; KEGG R00713; MetaNetX MNXR104540 Closed in the default model.

7. Formation of 4-Hydroxy-Butyrate, EC 2.3.1.9
   H+ + NADH + succinate semialdehyde → NAD+ + 4-Hydroxy-Butyrate  (mitochondria)
   Evidence: PMID 9553943, 3126356

8. MAR03862, EC 3.4.19.5
   asparagine + H2O → aspartate + H+ + NH3  (mitochondria)
   Genes: ASRGL1 or ASPG
   KEGG R00485; MetaNetX MNXR96056 Closed in the default model.

9. MAR08626
   acetyl-CoA + aspartate → CoA + H+ + N-acetyl-L-aspartate  (mitochondria)
   Genes: ASPNAT
   KEGG R00487; MetaNetX MNXR96087 Closed in the default model.

10. MAR03870, EC 1.8.1.7
   GSSG + H+ + NADPH → 2 GSH + NADP+  (mitochondria)
   Genes: GSR
   Evidence: PMID 10708558, 10781871, 1154381, 12821209, 237922, 3003504, 31912, 4380255, 6170346, 8981046, 9621574
   Rhea 11742, 11740; KEGG R00115; MetaNetX MNXR100098

11. MAR03873, EC 6.3.4.16
   2 ATP + CO2 + H2O + NH3 → 2 ADP + carbamoyl-phosphate + 2 H+ + Pi  (mitochondria)
   Genes: CPS1
   Evidence: PMID 15897806, 175068, 2893372, 3886433, 4347313, 7248316
   KEGG R00149; MetaNetX MNXR96884 Closed in the default model.

12. MAR08654, EC 6.3.4.16
   2 ATP + HCO3- + NH3 → 2 ADP + carbamoyl-phosphate + H+ + Pi  (mitochondria)
   Genes: CPS1
   MetaNetX MNXR96487 Closed in the default model.

13. MAR03892, EC 3.5.1.2, 3.5.1.38
   glutamine + H2O → glutamate + H+ + NH3  (mitochondria)
   Genes: GLS
   Evidence: PMID 11015561, 11130979, 17267261, 6704422
   Rhea 15890, 15889; KEGG R00256; MetaNetX MNXR100030

14. MAR04118, EC 1.8.1.7
   GSSG + H+ + NADPH → 2 GSH + NADP+  (cytosol)
   Genes: GSR
   Evidence: PMID 10708558, 10781871, 1154381, 12821209, 237922, 3003504, 31912, 4380255, 6170346, 8981046, 9621574
   Rhea 11742, 11740; KEGG R00115; MetaNetX MNXR100098

15. MAR06969, EC 3.5.1.15
   H2O + N-acetyl-L-asparagine → acetate + asparagine  (cytosol)
   Genes: ASPA or ACY3
   Evidence: PMID 10837925, 8252036
   MetaNetX MNXR103711 Closed in the default model.

16. MAR04172, EC 3.5.1.1, 3.5.1.38
   asparagine + H2O → aspartate + H+ + NH3  (cytosol)
   Genes: ASRGL1 or ASPG
   Evidence: PMID 4311065, 4894450
   KEGG R00485; MetaNetX MNXR96056 Closed in the default model.

17. MAR03811, EC 6.3.4.5
   aspartate + ATP + citrulline → AMP + argininosuccinate + H+ + PPi  (cytosol)
   Genes: ASS1
   Evidence: PMID 12055339, 518841, 6194510, 650761, 652976, 7776957
   KEGG R01954; MetaNetX MNXR95949

18. MAR03813, EC 4.3.2.1
   arginine + fumarate ⇌ argininosuccinate  (cytosol)
   Genes: ASL or CRCP
   Evidence: PMID 11092456, 12055339
   KEGG R01086; MetaNetX MNXR95948

19. MAR03829, EC 2.6.1.1
   AKG + aspartate ⇌ glutamate + OAA  (cytosol)
   Genes: GOT1 or GOT1L1
   Evidence: PMID 3207426, 7499788, 7719646
   KEGG R00355; MetaNetX MNXR96079

20. MAR03890, EC 6.3.1.2
   ATP + glutamate + NH3 → ADP + glutamine + Pi  (cytosol)
   Genes: GLUL or LGSN
   Evidence: PMID 11080211, 1356223, 14583610, 16213501, 7595668, 8838581, 9053810
   KEGG R00253; MetaNetX MNXR100024

21. MAR09802, EC 3.5.1.2, 3.5.1.38
   glutamine + H2O → glutamate + H+ + NH3  (cytosol)
   Genes: GLS2
   Evidence: PMID 11015561, 11130979, 17267261, 6704422
   Rhea 15890, 15889; KEGG R00256; MetaNetX MNXR100030 Closed in the default model.

22. MAR04690, EC 4.1.1.15
   glutamate + H+ → 4-aminobutyrate + CO2  (cytosol)
   Genes: GAD1 or GAD2
   KEGG R00261; MetaNetX MNXR95942 Closed in the default model.

23. MAR06970, EC 2.6.1.2
   (S)-2-aminobutanoate + AKG ⇌ 2-oxobutyrate + glutamate  (cytosol)
   Genes: GPT
   Evidence: PMID 6820415
   MetaNetX MNXR103594

24. MAR03903, EC 6.3.5.4
   aspartate + ATP + glutamine + H2O → AMP + asparagine + glutamate + H+ + PPi  (cytosol)
   Genes: ASNS
   Evidence: PMID 4216348
   KEGG R00578; MetaNetX MNXR96059

25. MAR04196, EC 2.6.1.15, 2.6.1.63
   glutamine + pyruvate → 2-oxoglutaramate + alanine  (cytosol)
   Genes: KYAT1
   Evidence: PMID 12850267, 1296212, 3003500, 4762917, 4797019, 4822504, 5059882
   KEGG R00576; MetaNetX MNXR105309

26. MAR04114, EC 3.5.1.3
   2-oxoglutaramate + H2O → AKG + H+ + NH3  (cytosol)
   Genes: NIT2
   Evidence: PMID 3003502, 319948, 4436326, 5114531, 894284
   KEGG R00269; MetaNetX MNXR105306

27. MAR03899, EC 2.6.1.2
   AKG + alanine → glutamate + pyruvate  (cytosol)
   Genes: GPT
   Evidence: PMID 15663181, 2088925, 454616
   Rhea 19456, 19453; KEGG R00258; MetaNetX MNXR95698 Closed in the default model.

28. MAR07642
   D-alanine ⇌ alanine  (cytosol)
   Genes: PLPBP
   KEGG R00401; MetaNetX MNXR95693

29. MAR03831, EC 4.3.1.1
   aspartate → fumarate + H+ + NH3  (cytosol)
   Genes: FH
   KEGG R00490

30. MAR07641, EC 1.4.3.1
   D-aspartate + H2O + O2 → H+ + H2O2 + NH3 + OAA  (peroxisome)
   Genes: DDO
   Rhea 12513, 12512; KEGG R00359; MetaNetX MNXR97153

31. MAR08628, EC 3.5.1.15
   H2O + N-acetyl-L-aspartate → acetate + aspartate  (cytosol)
   Genes: ASPA or ACY3
   KEGG R00488; MetaNetX MNXR101806 Closed in the default model.

32. MAR03802, EC 1.4.1.3
   AKG + 2 H+ + NADH + NH3 → glutamate + H2O + NAD+  (mitochondria)
   Genes: GLUD1 or GLUD2
   Evidence: PMID 11254391, 3377777
   KEGG R00243; MetaNetX MNXR100085 Closed in the default model.

33. MAR03865, EC 2.6.1.1, 2.6.1.7
   3-sulfinoalanine + AKG + H+ → 3-sulfinylpyruvic acid + glutamate  (mitochondria)
   Genes: GOT2
   KEGG R02619

34. MAR04109, EC 2.6.1.2
   AKG + alanine → glutamate + pyruvate  (mitochondria)
   Genes: GPT2
   Evidence: PMID 15663181, 2088925, 454616
   Rhea 19456, 19453; KEGG R00258; MetaNetX MNXR95698 Closed in the default model.

35. MAR04197, EC 2.6.1.15, 2.6.1.63
   glutamine + pyruvate → 2-oxoglutaramate + alanine  (mitochondria)
   Genes: AADAT or KYAT3
   Evidence: PMID 12850267, 1296212, 3003500, 4762917, 4797019, 4822504, 5059882
   KEGG R00576; MetaNetX MNXR105309

36. MAR04115, EC 3.5.1.3
   2-oxoglutaramate + H2O → AKG + H+ + NH3  (mitochondria)
   Genes: NIT2
   Evidence: PMID 3003502, 319948, 4436326, 5114531, 894284
   KEGG R00269; MetaNetX MNXR105306

37. MAR06780, EC 2.6.1.5, 2.6.1.57, 2.6.1.1
   AKG + tyrosine → 4-hydroxyphenylpyruvate + glutamate  (mitochondria)
   Genes: GOT2 or TAT
   KEGG R00734 Closed in the default model.

Genes: GLUD1, GLUD2, ASS1, ASL, CRCP, ALDH4A1, GOT2, GOT1, GOT1L1, FH, ASRGL1, ASPG, GSR, CPS1, GLUL, LGSN, GLS, GLS2, GPT, ASNS, GPT2, NIT2, KYAT1, AADAT, KYAT3, LDHA, GAD1, GAD2, ABAT, TAT, ASPA, ACY3, DDO, PLPBP, ASPNAT, ALDH5A1, KIAA0319